De Novo Triacylglycerol Biosynthesis TG(i-20:0/i-17:0/12:0) (SMP0040505, PW041409)

Organism: Homo sapiens
Category: Metabolic

Description
A triglyceride (TG, triacylglycerol, TAG, or triacylglyceride) is an ester derived from glycerol and three fatty acids. Triglycerides are the main constituents of body fat in humans and other animals, as well as vegetable fat. They are also present in the blood to enable the bidirectional transference of adipose fat and blood glucose from the liver, and are a major component of human skin oils. (Wikipedia) De novo biosynthesis of triglycerides is also known as the phosphatidic acid pathway, and it is mainly associated with the liver and adipose tissue. All membrane-localized enzymes are coloured dark green in the image. First, dihydroxyacetone phosphate (or glycerone phosphate) from glycolysis is used by the cytosolic enzyme glycerol-3-phosphate dehydrogenase [NAD(+)] to synthesize sn-glycerol 3-phosphate. Second, the mitochondrial outer membrane enzyme glycerol-3-phosphate acyltransferase esterifies an acyl-group to the sn-1 position of sn-glycerol 3-phosphate to form 1-acyl-sn-glycerol 3-phosphate (lysophosphatidic acid or LPA). The next three steps are localized to the endoplasmic reticulum membrane. The enzyme 1-acyl-sn-glycerol-3-phosphate acyltransferase converts LPA into phosphatidic acid (1,2-diacyl-sn-glycerol 3-phosphate) by esterifying an acyl-group to the sn-2 position of the glycerol backbone. Next, magnesium-dependent phosphatidate phosphatase catalyzes the conversion of phosphatidic acid into diacylglycerol. Last, the enzyme diacylglycerol O-acyltransferase synthesizes triacylglycerol from diacylglycerol and a fatty acyl-CoA.

Reactions and transport
1. NADH + Dihydroxyacetone phosphate + Hydrogen Ion => NAD + Glycerol 3-phosphate; catalyst: Glycerol-3-phosphate dehydrogenase [NAD(+)], cytoplasmic (GPD1)
2. Isoeicosanoyl-CoA + Glycerol 3-phosphate => Coenzyme A + LPA(i-20:0/0:0); catalyst: Glycerol-3-phosphate acyltransferase 1, mitochondrial (GPAM)
3. LPA(i-20:0/0:0) + Isoheptadecanoyl-CoA => Coenzyme A + PA(i-20:0/i-17:0); catalyst: 1-acyl-sn-glycerol-3-phosphate acyltransferase alpha (AGPAT1)
4. Water + PA(i-20:0/i-17:0) => DG(i-20:0/i-17:0/0:0) + Phosphate; catalyst: Phosphatidate phosphatase LPIN1 (LPIN1)
5. DG(i-20:0/i-17:0/0:0) + Lauroyl-CoA => Coenzyme A + TG(i-20:0/i-17:0/12:0); catalyst: Diacylglycerol O-acyltransferase 1 (DGAT1)

Linked pathways
Glycolysis via Dihydroxyacetone phosphate

Proteins
Glycerol-3-phosphate acyltransferase 1, mitochondrial (GPAM, Q9HCL2); Glycerol-3-phosphate dehydrogenase [NAD(+)], cytoplasmic (GPD1, P21695); 1-acyl-sn-glycerol-3-phosphate acyltransferase alpha (AGPAT1, Q99943); Diacylglycerol O-acyltransferase 1 (DGAT1, O75907); Phosphatidate phosphatase LPIN1 (LPIN1, Q14693)

Metabolites
Coenzyme A; DG(i-20:0/i-17:0/0:0); Dihydroxyacetone phosphate; Glycerol 3-phosphate; Hydrogen Ion; Isoeicosanoyl-CoA; Isoheptadecanoyl-CoA; LPA(i-20:0/0:0); Lauroyl-CoA; NAD; NADH; PA(i-20:0/i-17:0); Phosphate; TG(i-20:0/i-17:0/12:0); Water

References
PMID 18238778, PMID 21873652, PMID 16214399, PMID 8944226, PMID 24549054, PMID 7772607, PMID 14702039, PMID 17974005